# Carbon metabolism - Clavibacter phaseoli
KEGG pathway cpha01200
Organism: Clavibacter phaseoli (Prokaryotes > Bacteria > Actinomycetota > Clavibacter)
Genes are placed on KEGG's reference pathway by orthology. The organism may not use every step.
Class: Pathway map

Pentose phosphate pathway (Pentose phosphate cycle) (module M00004, complete in this genome):
1. beta-D-Glucose 6-phosphate => D-Glucono-1,5-lactone 6-phosphate. beta-D-Glucose 6-phosphate + NADP+ <=> D-Glucono-1,5-lactone 6-phosphate + NADPH + H+ (R02736, EC 1.1.1.363, 1.1.1.49). Catalysed by glucose-6-phosphate 1-dehydrogenase: FGI33_04460, FGI33_05630, FGI33_07920. Alternatively: beta-D-Glucose 6-phosphate + NAD+ <=> D-Glucono-1,5-lactone 6-phosphate + NADH + H+ (R10907, EC 1.1.1.363). Catalysed by glucose-6-phosphate 1-dehydrogenase: FGI33_04460, FGI33_05630, FGI33_07920.
2. D-Glucono-1,5-lactone 6-phosphate => 6-Phospho-D-gluconate. D-Glucono-1,5-lactone 6-phosphate + H2O <=> 6-Phospho-D-gluconate (R02035, EC 3.1.1.31). Catalysed by 6-phosphogluconolactonase: pgl (FGI33_04450).
3. 6-Phospho-D-gluconate => D-Ribulose 5-phosphate. 6-Phospho-D-gluconate + NADP+ <=> D-Ribulose 5-phosphate + CO2 + NADPH + H+ (R01528, EC 1.1.1.44). Catalysed by 6-phosphogluconate dehydrogenase: gndA (FGI33_01790), gnd (FGI33_13125). Alternatively: 6-Phospho-D-gluconate + NAD+ <=> D-Ribulose 5-phosphate + CO2 + NADH + H+ (R10221, EC 1.1.1.343). Catalysed by 6-phosphogluconate dehydrogenase: gndA, gnd.
4. D-Ribulose 5-phosphate <=> D-Xylulose 5-phosphate (R01529, EC 5.1.3.1). Catalysed by ribulose-phosphate 3-epimerase: rpe (FGI33_04275).
5. From the product of step 3: D-Ribulose 5-phosphate <=> D-Ribose 5-phosphate. D-Ribose 5-phosphate <=> D-Ribulose 5-phosphate (R01056, EC 5.3.1.6). Catalysed by ribose 5-phosphate isomerase B: FGI33_05940, FGI33_09420.
6. D-Ribose 5-phosphate + D-Xylulose 5-phosphate <=> Sedoheptulose 7-phosphate + D-Glyceraldehyde 3-phosphate. Sedoheptulose 7-phosphate + D-Glyceraldehyde 3-phosphate <=> D-Ribose 5-phosphate + D-Xylulose 5-phosphate (R01641, EC 2.2.1.1). Catalysed by transketolase: FGI33_04475.
7. Sedoheptulose 7-phosphate + D-Glyceraldehyde 3-phosphate <=> D-Erythrose 4-phosphate + D-Fructose 6-phosphate (R08575, EC 2.2.1.2). Catalysed by transaldolase: tal (FGI33_04470).
8. D-Erythrose 4-phosphate + D-Xylulose 5-phosphate <=> D-Fructose 6-phosphate + D-Glyceraldehyde 3-phosphate. D-Fructose 6-phosphate + D-Glyceraldehyde 3-phosphate <=> D-Erythrose 4-phosphate + D-Xylulose 5-phosphate (R01067, EC 2.2.1.1). Catalysed by transketolase: FGI33_04475.
9. D-Fructose 6-phosphate <=> alpha-D-Glucose 6-phosphate. alpha-D-Glucose 6-phosphate <=> D-Fructose 6-phosphate (R13199, EC 5.3.1.9). Catalysed by glucose-6-phosphate isomerase: FGI33_04465.
10. alpha-D-Glucose 6-phosphate <=> beta-D-Glucose 6-phosphate (R02739, EC 5.3.1.9). Catalysed by glucose-6-phosphate isomerase: FGI33_04465.

Glycolysis (Embden-Meyerhof pathway), glucose => pyruvate (module M00001, complete in this genome):
1. alpha-D-Glucose => alpha-D-Glucose 6-phosphate. ATP + alpha-D-Glucose <=> ADP + alpha-D-Glucose 6-phosphate (R01786, EC 2.7.1.2). Catalysed by glucokinase: FGI33_02415; glucokinase: FGI33_03735. Alternatively: Polyphosphate + alpha-D-Glucose <=> Polyphosphate + alpha-D-Glucose 6-phosphate (R02189, EC 2.7.1.63). Catalysed by polyphosphate glucokinase: FGI33_04995, FGI33_13265.
2. alpha-D-Glucose 6-phosphate <=> D-Fructose 6-phosphate. Reaction R13199 (FGI33_04465), as in step 9 of module M00004.
3. D-Fructose 6-phosphate => D-Fructose 1,6-bisphosphate. ATP + D-Fructose 6-phosphate <=> ADP + D-Fructose 1,6-bisphosphate (R00756, EC 2.7.1.11). Catalysed by ATP-dependent phosphofructokinase / diphosphate-dependent phosphofructokinase: FGI33_10395.
4. D-Fructose 1,6-bisphosphate <=> Glycerone phosphate + D-Glyceraldehyde 3-phosphate (R01068, EC 4.1.2.13). Catalysed by fructose-bisphosphate aldolase, class II: fbaA (FGI33_02015).
5. Glycerone phosphate <=> D-Glyceraldehyde 3-phosphate. D-Glyceraldehyde 3-phosphate <=> Glycerone phosphate (R01015, EC 5.3.1.1). Catalysed by triosephosphate isomerase (TIM): FGI33_04435, FGI33_09425.
6. D-Glyceraldehyde 3-phosphate <=> 3-Phospho-D-glyceroyl phosphate. D-Glyceraldehyde 3-phosphate + Orthophosphate + NAD+ <=> 3-Phospho-D-glyceroyl phosphate + NADH + H+ (R01061, EC 1.2.1.12). Catalysed by glyceraldehyde 3-phosphate dehydrogenase (phosphorylating): gap (FGI33_04425).
7. 3-Phospho-D-glyceroyl phosphate <=> 3-Phospho-D-glycerate. ATP + 3-Phospho-D-glycerate <=> ADP + 3-Phospho-D-glyceroyl phosphate (R01512, EC 2.7.2.3). Catalysed by phosphoglycerate kinase: FGI33_04430.
8. 3-Phospho-D-glycerate <=> 2-Phospho-D-glycerate. 2-Phospho-D-glycerate <=> 3-Phospho-D-glycerate (R01518, EC 5.4.2.11). Catalysed by 2,3-bisphosphoglycerate-dependent phosphoglycerate mutase: FGI33_00820; 2,3-bisphosphoglycerate-dependent phosphoglycerate mutase: FGI33_04590.
9. 2-Phospho-D-glycerate <=> Phosphoenolpyruvate. 2-Phospho-D-glycerate <=> Phosphoenolpyruvate + H2O (R00658, EC 4.2.1.11). Catalysed by enolase 1/2/3: FGI33_01835.
10. Phosphoenolpyruvate => Pyruvate. ATP + Pyruvate <=> ADP + Phosphoenolpyruvate (R00200, EC 2.7.1.40). Catalysed by pyruvate kinase: pyk (FGI33_04350).

Citrate cycle (TCA cycle, Krebs cycle) (module M00009, complete in this genome):
1. Acetyl-CoA + Oxaloacetate <=> Citrate. Citrate + CoA <=> Acetyl-CoA + H2O + Oxaloacetate (R00351, EC 2.3.3.1). Catalysed by citrate synthase: FGI33_01400, FGI33_02245.
2. Citrate => Isocitrate. Citrate <=> cis-Aconitate + H2O (R01325, EC 4.2.1.3). Catalysed by aconitate hydratase: acnA (FGI33_04855). Then: Isocitrate <=> cis-Aconitate + H2O (R01900, EC 4.2.1.3). Catalysed by aconitate hydratase: acnA. Alternatively: Citrate <=> Isocitrate (R01324, EC 4.2.1.3). Catalysed by aconitate hydratase: acnA.
3. Isocitrate => 2-Oxoglutarate. Isocitrate + NADP+ <=> Oxalosuccinate + NADPH + H+ (R01899, EC 1.1.1.42). Catalysed by isocitrate dehydrogenase: FGI33_00610. Then: Oxalosuccinate <=> 2-Oxoglutarate + CO2 (R00268, EC 1.1.1.42). Catalysed by isocitrate dehydrogenase: FGI33_00610. Alternatively: Isocitrate + NADP+ <=> 2-Oxoglutarate + CO2 + NADPH + H+ (R00267, EC 1.1.1.42). Catalysed by isocitrate dehydrogenase: FGI33_00610.
4. 2-Oxoglutarate + Enzyme N6-(lipoyl)lysine => [Dihydrolipoyllysine-residue succinyltransferase] S-succinyldihydrolipoyllysine. 2-Oxoglutarate + Thiamin diphosphate <=> 3-Carboxy-1-hydroxypropyl-ThPP + CO2 (R00621, EC 1.2.4.2). Catalysed by multifunctional 2-oxoglutarate metabolism enzyme: FGI33_06655. Then: 3-Carboxy-1-hydroxypropyl-ThPP + Enzyme N6-(lipoyl)lysine <=> [Dihydrolipoyllysine-residue succinyltransferase] S-succinyldihydrolipoyllysine + Thiamin diphosphate (R03316, EC 1.2.4.2). Catalysed by multifunctional 2-oxoglutarate metabolism enzyme: FGI33_06655. Alternatively: 2-Oxoglutarate + Enzyme N6-(lipoyl)lysine <=> [Dihydrolipoyllysine-residue succinyltransferase] S-succinyldihydrolipoyllysine + CO2 (R01700, EC 1.2.4.2). Catalysed by multifunctional 2-oxoglutarate metabolism enzyme: FGI33_06655.
5. [Dihydrolipoyllysine-residue succinyltransferase] S-succinyldihydrolipoyllysine => Succinyl-CoA + Enzyme N6-(dihydrolipoyl)lysine. Succinyl-CoA + Enzyme N6-(dihydrolipoyl)lysine <=> CoA + [Dihydrolipoyllysine-residue succinyltransferase] S-succinyldihydrolipoyllysine (R02570, EC 2.3.1.61). Catalysed by multifunctional 2-oxoglutarate metabolism enzyme: FGI33_06655.
6. Enzyme N6-(dihydrolipoyl)lysine => Enzyme N6-(lipoyl)lysine. Enzyme N6-(dihydrolipoyl)lysine + NAD+ <=> Enzyme N6-(lipoyl)lysine + NADH + H+ (R07618, EC 1.8.1.4). Catalysed by dihydrolipoyl dehydrogenase: lpdA (FGI33_04940).
7. Succinyl-CoA <=> Succinate. ATP + Succinate + CoA <=> ADP + Orthophosphate + Succinyl-CoA (R00405, EC 6.2.1.5). Catalysed by succinyl-CoA synthetase alpha subunit: sucD (FGI33_00545); succinyl-CoA synthetase beta subunit: sucC (FGI33_00540).
8. Succinate <=> Fumarate. Quinone + Succinate <=> Hydroquinone + Fumarate (R02164, EC 1.3.5.1). Catalysed by succinate dehydrogenase flavoprotein subunit: FGI33_08445; succinate dehydrogenase iron-sulfur subunit: FGI33_08450; succinate dehydrogenase cytochrome b subunit: sdhC (FGI33_08435); succinate dehydrogenase membrane anchor subunit: FGI33_08440.
9. Fumarate <=> (S)-Malate. (S)-Malate <=> Fumarate + H2O (R01082, EC 4.2.1.2). Catalysed by fumarate hydratase, class II: FGI33_01980.
10. (S)-Malate => Oxaloacetate. (S)-Malate + Quinone <=> Oxaloacetate + Hydroquinone (R00361, EC 1.1.5.4). Catalysed by malate dehydrogenase (quinone): FGI33_08805.

Methylcitrate cycle (module M00982, complete in this genome):
1. Oxaloacetate + Propanoyl-CoA <=> 2-Methylcitrate. Reaction R00931. No gene is listed for this step.
2. 2-Methylcitrate => 2-Methyl-trans-aconitate. Reaction R11263. No gene is listed for this step.
3. 2-Methyl-trans-aconitate => (Z)-But-2-ene-1,2,3-tricarboxylate. Reaction R11264. No gene is listed for this step.
* Alternative to steps 2-3: 2-Methylcitrate => (Z)-But-2-ene-1,2,3-tricarboxylate. 2-Methylcitrate <=> (Z)-But-2-ene-1,2,3-tricarboxylate + H2O (R04424, EC 4.2.1.79). Catalysed by 2-methylcitrate dehydratase: FGI33_01365.
4. (Z)-But-2-ene-1,2,3-tricarboxylate <=> (2S,3R)-3-Hydroxybutane-1,2,3-tricarboxylate. (2S,3R)-3-Hydroxybutane-1,2,3-tricarboxylate <=> (Z)-But-2-ene-1,2,3-tricarboxylate + H2O (R04425, EC 4.2.1.99). Catalysed by aconitate hydratase A / 2-methylisocitrate dehydratase: acnA.
5. (2S,3R)-3-Hydroxybutane-1,2,3-tricarboxylate <=> Succinate. (2S,3R)-3-Hydroxybutane-1,2,3-tricarboxylate <=> Pyruvate + Succinate (R00409, EC 4.1.3.30). Catalysed by methylisocitrate lyase: prpB (FGI33_01370).
6. Succinate <=> Fumarate. Reaction R02164 (FGI33_08445, FGI33_08450, sdhC, FGI33_08440), as in step 8 of module M00009.
7. Fumarate <=> (S)-Malate. Reaction R01082 (FGI33_01980), as in step 9 of module M00009.
8. (S)-Malate => Oxaloacetate. Reaction R00361 (FGI33_08805), as in step 10 of module M00009.

Formaldehyde assimilation, ribulose monophosphate pathway (module M00345, complete in this genome):
1. D-Ribulose 5-phosphate + Formaldehyde <=> D-arabino-Hex-3-ulose 6-phosphate (R05338, EC 4.1.2.43). Catalysed by 3-hexulose-6-phosphate synthase: hxlA (FGI33_07660).
2. D-arabino-Hex-3-ulose 6-phosphate <=> D-Fructose 6-phosphate (R05339, EC 5.3.1.27). Catalysed by 6-phospho-3-hexuloisomerase: FGI33_07655.
3. D-Fructose 6-phosphate => D-Fructose 1,6-bisphosphate. Reaction R00756 (FGI33_10395), as in step 3 of module M00001.
4. D-Fructose 1,6-bisphosphate <=> D-Glyceraldehyde 3-phosphate. Reaction R01068 (fbaA), as in step 4 of module M00001.

Glycine cleavage system (module M00621, complete in this genome):
1. Glycine + Lipoylprotein <=> [Protein]-S8-aminomethyldihydrolipoyllysine + CO2 (R03425, EC 1.4.4.2). Catalysed by glycine cleavage system P protein (glycine dehydrogenase): gcvP (FGI33_02155).
2. [Protein]-S8-aminomethyldihydrolipoyllysine + Tetrahydrofolate <=> Dihydrolipoylprotein + 5,10-Methylenetetrahydrofolate + Ammonia (R04125, EC 2.1.2.10). Catalysed by glycine cleavage system T protein (aminomethyltransferase): gcvT (FGI33_02145).
3. Dihydrolipoylprotein => Lipoylprotein. Dihydrolipoylprotein + NAD+ <=> Lipoylprotein + NADH + H+ (R03815, EC 1.8.1.4). Catalysed by dihydrolipoyl dehydrogenase: lpdA.
4. From the substrate of step 2: Glycine + Tetrahydrofolate => Ammonia + 5,10-Methylenetetrahydrofolate. Glycine + Tetrahydrofolate + NAD+ <=> 5,10-Methylenetetrahydrofolate + Ammonia + CO2 + NADH + H+ (R01221, EC 1.4.1.27). Catalysed by glycine cleavage system P protein (glycine dehydrogenase): gcvP; dihydrolipoyl dehydrogenase: lpdA; glycine cleavage system T protein (aminomethyltransferase): gcvT; glycine cleavage system H protein: gcvH (FGI33_02150).

Serine biosynthesis, glycerate-3P => serine (module M00020, complete in this genome):
1. 3-Phospho-D-glycerate => 3-Phosphonooxypyruvate. 3-Phospho-D-glycerate + NAD+ <=> 3-Phosphonooxypyruvate + NADH + H+ (R01513, EC 1.1.1.95). Catalysed by D-3-phosphoglycerate dehydrogenase / 2-oxoglutarate reductase: FGI33_07785.
2. 3-Phosphonooxypyruvate => O-Phospho-L-serine. O-Phospho-L-serine + 2-Oxoglutarate <=> 3-Phosphonooxypyruvate + L-Glutamate (R04173, EC 2.6.1.52). Catalysed by phosphoserine aminotransferase: FGI33_00955.
3. O-Phospho-L-serine => L-Serine. O-Phospho-L-serine + H2O <=> L-Serine + Orthophosphate (R00582, EC 3.1.3.3). Catalysed by phosphoserine phosphatase: serB (FGI33_04545).

Cysteine biosynthesis, serine => cysteine (module M00021, complete in this genome):
1. L-Serine => O-Acetyl-L-serine. L-Serine + Acetyl-CoA <=> O-Acetyl-L-serine + CoA (R00586, EC 2.3.1.30). Catalysed by serine O-acetyltransferase: cysE (FGI33_10120).
2. O-Acetyl-L-serine + Hydrogen sulfide => L-Cysteine. O-Acetyl-L-serine + Hydrogen sulfide <=> L-Cysteine + Acetate (R00897, EC 2.5.1.47). Catalysed by cysteine synthase: cysK (FGI33_10125).

Phosphate acetyltransferase-acetate kinase pathway, acetyl-CoA => acetate (module M00579, complete in this genome):
1. Acetyl-CoA <=> Acetyl phosphate. Acetyl-CoA + Orthophosphate <=> CoA + Acetyl phosphate (R00230, EC 2.3.1.8). Catalysed by phosphate acetyltransferase: FGI33_08850.
2. Acetyl phosphate <=> Acetate. ATP + Acetate <=> ADP + Acetyl phosphate (R00315, EC 2.7.2.1). Catalysed by acetate kinase: FGI33_08845.

Reductive pentose phosphate cycle (Calvin cycle) (module M00165, partly present):
1. CO2 + D-Ribulose 1,5-bisphosphate => 3-Phospho-D-glycerate. Reaction R00024. No gene is listed for this step.
2. 3-Phospho-D-glycerate <=> 3-Phospho-D-glyceroyl phosphate. Reaction R01512 (FGI33_04430), as in step 7 of module M00001.
3. 3-Phospho-D-glyceroyl phosphate <=> D-Glyceraldehyde 3-phosphate. Reaction R01061 (gap), as in step 6 of module M00001.
4. D-Glyceraldehyde 3-phosphate <=> Glycerone phosphate. Reaction R01015 (FGI33_04435, FGI33_09425), as in step 5 of module M00001.
5. D-Glyceraldehyde 3-phosphate + Glycerone phosphate <=> D-Fructose 1,6-bisphosphate. Reaction R01068 (fbaA), as in step 4 of module M00001.
6. D-Fructose 1,6-bisphosphate => D-Fructose 6-phosphate. D-Fructose 1,6-bisphosphate + H2O <=> D-Fructose 6-phosphate + Orthophosphate (R00762, EC 3.1.3.11). Catalysed by fructose-1,6-bisphosphatase II: glpX (FGI33_14400).
7. D-Fructose 6-phosphate + D-Glyceraldehyde 3-phosphate <=> D-Erythrose 4-phosphate + D-Xylulose 5-phosphate. Reaction R01067 (FGI33_04475), as in step 8 of module M00004.
8. D-Erythrose 4-phosphate + Glycerone phosphate => Sedoheptulose 1,7-bisphosphate. Sedoheptulose 1,7-bisphosphate <=> Glycerone phosphate + D-Erythrose 4-phosphate (R01829, EC 4.1.2.13). Catalysed by fructose-bisphosphate aldolase, class II: fbaA.
9. From the product of step 7: D-Erythrose 4-phosphate + D-Fructose 6-phosphate <=> Sedoheptulose 7-phosphate + D-Glyceraldehyde 3-phosphate. Reaction R08575 (tal), as in step 7 of module M00004.
10. From the product of step 8: Sedoheptulose 1,7-bisphosphate => Sedoheptulose 7-phosphate. Reaction R01845. No gene is listed for this step.
11. Sedoheptulose 7-phosphate + D-Glyceraldehyde 3-phosphate <=> D-Ribose 5-phosphate + D-Xylulose 5-phosphate. Reaction R01641 (FGI33_04475), as in step 6 of module M00004.
12. D-Ribose 5-phosphate <=> D-Ribulose 5-phosphate. Reaction R01056 (FGI33_05940, FGI33_09420), as in step 5 of module M00004.
13. From the product of step 11: D-Xylulose 5-phosphate <=> D-Ribulose 5-phosphate. Reaction R01529 (rpe), as in step 4 of module M00004.
14. D-Ribulose 5-phosphate => D-Ribulose 1,5-bisphosphate. Reaction R01523. No gene is listed for this step.

Further reactions:
* Acetyl-CoA => Malonyl-CoA. ATP + Acetyl-CoA + HCO3- <=> ADP + Orthophosphate + Malonyl-CoA (R00742, EC 6.4.1.2). Catalysed by acetyl-CoA/propionyl-CoA/long-chain acyl-CoA carboxylase, biotin carboxylase, biotin carboxyl carrier protein: FGI33_08340.
* Propanoyl-CoA => (S)-Methylmalonyl-CoA. ATP + Propanoyl-CoA + HCO3- <=> ADP + Orthophosphate + (S)-Methylmalonyl-CoA (R01859, EC 6.4.1.3). Catalysed by acetyl-CoA/propionyl-CoA/long-chain acyl-CoA carboxylase, biotin carboxylase, biotin carboxyl carrier protein: FGI33_08340; propionyl-CoA/long-chain acyl-CoA carboxylase carboxyl transferase subunit: FGI33_08300.
* Phosphoenolpyruvate => Oxaloacetate. Orthophosphate + Oxaloacetate <=> H2O + Phosphoenolpyruvate + CO2 (R00345, EC 4.1.1.31). Catalysed by phosphoenolpyruvate carboxylase: FGI33_11445.
* Pyruvate => Oxaloacetate. ATP + Pyruvate + HCO3- <=> ADP + Orthophosphate + Oxaloacetate (R00344, EC 6.4.1.1). Catalysed by pyruvate carboxylase: FGI33_03715.
* Hydrogen peroxide => Oxygen. 2 Hydrogen peroxide <=> Oxygen + 2 H2O (R00009, EC 1.11.1.6). Catalysed by catalase: FGI33_09680.
* Glycine => L-Serine. 5,10-Methylenetetrahydrofolate + Glycine + H2O <=> Tetrahydrofolate + L-Serine (R00945, EC 2.1.2.1). Catalysed by glycine hydroxymethyltransferase: FGI33_00685.
* Acetate => Acetyl-CoA. ATP + Acetate + CoA <=> AMP + Diphosphate + Acetyl-CoA (R00235, EC 6.2.1.1). Catalysed by acetyl-CoA synthetase: FGI33_03450, acs (FGI33_04200), acs (FGI33_08715).
* 10-Formyltetrahydrofolate => 5,10-Methenyltetrahydrofolate. 5,10-Methenyltetrahydrofolate + H2O <=> 10-Formyltetrahydrofolate + H+ (R01655, EC 3.5.4.9). Catalysed by methylenetetrahydrofolate dehydrogenase (NADP+) / methenyltetrahydrofolate cyclohydrolase: FGI33_00690.
* 5,10-Methenyltetrahydrofolate => 5,10-Methylenetetrahydrofolate. 5,10-Methylenetetrahydrofolate + NADP+ <=> 5,10-Methenyltetrahydrofolate + NADPH (R01220, EC 1.5.1.5). Catalysed by methylenetetrahydrofolate dehydrogenase (NADP+) / methenyltetrahydrofolate cyclohydrolase: FGI33_00690.
* Propanoyl-CoA => Propenoyl-CoA. Propanoyl-CoA + Oxygen <=> Propenoyl-CoA + Hydrogen peroxide (R12356, EC 1.3.3.6). Catalysed by acyl-CoA oxidase: FGI33_09285.
* 3-Oxopropanoate => Acetyl-CoA. 3-Oxopropanoate + CoA + NAD+ <=> Acetyl-CoA + CO2 + NADH + H+ (R00705, EC 1.2.1.18, 1.2.1.27). Catalysed by malonate-semialdehyde dehydrogenase (acetylating) / methylmalonate-semialdehyde dehydrogenase: FGI33_09485.
* 3-Oxopropanoate => Acetyl-CoA. 3-Oxopropanoate + CoA + NADP+ <=> Acetyl-CoA + CO2 + NADPH + H+ (R00706, EC 1.2.1.18). Catalysed by malonate-semialdehyde dehydrogenase (acetylating) / methylmalonate-semialdehyde dehydrogenase: FGI33_09485.
* D-Ribose 5-phosphate <=> 5-Phospho-alpha-D-ribose 1-diphosphate. ATP + D-Ribose 5-phosphate <=> AMP + 5-Phospho-alpha-D-ribose 1-diphosphate (R01049, EC 2.7.6.1). Catalysed by ribose-phosphate pyrophosphokinase: FGI33_01780.
* Pyruvate => Acetyl-CoA. Pyruvate + CoA + NAD+ <=> Acetyl-CoA + CO2 + NADH + H+ (R00209, EC 1.2.1.104). Catalysed by pyruvate dehydrogenase E1 component: aceE (FGI33_05055); dihydrolipoyl dehydrogenase: lpdA; pyruvate dehydrogenase E2 component (dihydrolipoyllysine-residue acetyltransferase): sucB (FGI33_04945).
* Butanoyl-CoA => Crotonoyl-CoA. Butanoyl-CoA + FAD <=> FADH2 + Crotonoyl-CoA (R01175, EC 1.3.3.6). Catalysed by acyl-CoA oxidase: FGI33_09285.
* (S)-3-Hydroxybutanoyl-CoA <=> Acetoacetyl-CoA. (S)-3-Hydroxybutanoyl-CoA + NADP+ <=> Acetoacetyl-CoA + NADPH + H+ (R01976, EC 1.1.1.157). Catalysed by 3-hydroxybutyryl-CoA dehydrogenase: FGI33_09465, FGI33_12410.
* 2-Oxoglutarate => Succinyl-CoA. 2-Oxoglutarate + CoA + NAD+ <=> Succinyl-CoA + CO2 + NADH + H+ (R08549, EC 1.2.1.105). Catalysed by dihydrolipoyl dehydrogenase: lpdA; multifunctional 2-oxoglutarate metabolism enzyme: FGI33_06655.
* alpha-D-Glucose 6-phosphate <=> beta-D-Fructose 6-phosphate (R02740, EC 5.3.1.9). Catalysed by glucose-6-phosphate isomerase: FGI33_04465.
* L-Serine => Ammonia + Pyruvate. L-Serine <=> Pyruvate + Ammonia (R00220, EC 4.3.1.17, 4.3.1.19). Catalysed by L-serine dehydratase: FGI33_01230; threonine dehydratase: FGI33_01925.
* D-Gluconic acid => 6-Phospho-D-gluconate. ATP + D-Gluconic acid <=> ADP + 6-Phospho-D-gluconate (R01737, EC 2.7.1.12). Catalysed by gluconokinase: FGI33_13515.

Modules complete in this genome:
* Serine biosynthesis, glycerate-3P => serine (M00020)
* Cysteine biosynthesis, serine => cysteine (M00021)
* Formaldehyde assimilation, ribulose monophosphate pathway (M00345)
* Citrate cycle, first carbon oxidation, oxaloacetate => 2-oxoglutarate (M00010)
* Citrate cycle, second carbon oxidation, 2-oxoglutarate => oxaloacetate (M00011)
* Glycolysis, core module involving three-carbon compounds (M00002)
* Pentose phosphate pathway (Pentose phosphate cycle) (M00004)
* PRPP biosynthesis, ribose-5P => PRPP (M00005)
* Pentose phosphate pathway, oxidative phase, glucose-6P => ribulose-5P (M00006)
* Glycolysis (Embden-Meyerhof pathway), glucose => pyruvate (M00001)
* Pentose phosphate pathway, non-oxidative phase, fructose-6P => ribose-5P (M00007)
* Citrate cycle (TCA cycle, Krebs cycle) (M00009)
* Glycine cleavage system (M00621)
* Phosphate acetyltransferase-acetate kinase pathway, acetyl-CoA => acetate (M00579)
* Pyruvate oxidation, pyruvate => acetyl-CoA (M00307)
* Methylcitrate cycle (M00982)
